One subsystem of AGORA2 Escherichia coli KTE5, a genome-scale metabolic model of Escherichia coli KTE5, version 2.01: 32 reactions and 37 genes.

1. acyl-CoA dehydrogenase (Isobutiryl-CoA), EC 1.3.8.1
   2 isobutyryl-CoA(4-) + O2 => 2 2-Methylprop-2-enoyl-CoA + 2 H2O  (cytosol)
   Genes: WCE_RS24475

2. (2S)-alpha-Leucine 2,3-aminomutase
   L-leucine <=> (3R)-beta-Leucine  (cytosol)
   Genes: WP_001298341.1 or WCE_RS13260

3. dihydroxy-acid dehydratase (2,3-dihydroxy-3-methylbutanoate), EC 4.2.1.9
   (R)-2,3-Dihydroxy-3-methylbutanoate => 3-methyl-2-oxobutanoate + H2O  (cytosol)
   Genes: 1169326.3.4186.peg

4. 3-methyl-2-oxobutanoate synthase, EC 2.3.3.13, 4.1.3.12
   3-Carboxy-3-hydroxy-4-methylpentanoate + CoA + H+ <=> 3-methyl-2-oxobutanoate + Acetyl-CoA + H2O  (cytosol)
   Genes: 1169326.3.5122.peg

5. Valine Transaminase, EC 2.6.1.42, 2.6.1.6
   2-Oxoglutarate + L-valine <=> 3-methyl-2-oxobutanoate + L-glutamate  (cytosol)
   Genes: 1169326.3.4185_18.peg

6. Valine-pyruvate aminotransferase, reversible, EC 2.6.1.66
   Pyruvate + L-valine <=> 3-methyl-2-oxobutanoate + L-alanine  (cytosol)
   Genes: 1169326.3.3993.peg

7. Isoleucine Transaminase, EC 2.6.1.42
   2-Oxoglutarate + L-isoleucine <=> 3-methyl-2-oxopentanoate + L-glutamate  (cytosol)
   Genes: 1169326.3.4185_18.peg

8. 2-oxoisovalerate dehydrogenase (acylating; 3-methyl-2-oxopentanoate), EC 1.2.1.25
   3-methyl-2-oxopentanoate + CoA + NAD+ => 2-methylbutanoyl-CoA(4-) + CO2 + NADH  (cytosol)

9. (S)-2-methylbutanoyl-CoA:oxygen 2,3-oxidoreductase, EC 1.3.8.1
   2 2-methylbutanoyl-CoA(4-) + O2 => 2 2-methylcrotonoyl-CoA(4-) + 2 H2O  (cytosol)
   Genes: WCE_RS24475

10. Leucine Transaminase, EC 2.6.1.42, 2.6.1.6, 2.6.1.67
   2-Oxoglutarate + L-leucine <=> 4-methyl-2-oxopentanoate + L-glutamate  (cytosol)
   Genes: 1169326.3.4185_18.peg

11. 2-oxoisovalerate dehydrogenase (acylating; 4-methyl-2-oxopentaoate), EC 1.2.1.25
   4-methyl-2-oxopentanoate + CoA + NAD+ <=> CO2 + Isovaleryl-CoA + NADH  (cytosol)

12. 3 hydroxyisobutyrate dehydrogenase, EC 1.1.1.31
   3-hydroxy-2-methylpropanoate + NAD+ => 2-methyl-3-oxopropanoate + H+ + NADH  (cytosol)
   Genes: WCE_RS04540 or WCE_RS12910

13. (2R,3S)-3-methylmalate:NAD+ oxidoreductase
   D-erythro-3-Methylmalate + NAD+ => 2-Oxobutanoate + CO2 + NADH  (cytosol)
   Genes: 1169326.3.5121.peg

14. (S)-2-Aceto-2-hydroxybutanoate pyruvate-lyase (carboxylating), EC 2.2.1.6
   2-Oxobutanoate + Hydroxy ethyl Thiamin diphosphate <=> (S)-2-Aceto-2-hydroxybutanoate + Thiamine diphosphate  (cytosol)
   Genes: 1169326.3.4098_7.peg or 1169326.3.4099_6.peg or 1169326.3.4183_6.peg or 1169326.3.4184_7.peg or 1169326.3.5126_6.peg or 1169326.3.5127_7.peg

15. (S)-2-Aceto-2-hydroxybutanoate isomerase, EC 1.1.1.86, 5.4.99.3
   (S)-2-Aceto-2-hydroxybutanoate <=> (R)-3-Hydroxy-3-methyl-2-oxopentanoate  (cytosol)
   Genes: (WP_001296589.1 or WCE_RS04985) or (WP_001296589.1 or WCE_RS04985)

16. (R)-2,3-Dihydroxy-3-methylpentanoate:NADP+ oxidoreductase, EC 1.1.1.86
   (R)-2,3-Dihydroxy-3-methylpentanoate + NADP+ <=> (R)-3-Hydroxy-3-methyl-2-oxopentanoate + H+ + NADPH  (cytosol)
   Genes: (WCE_RS04985 or WP_001296589.1) or (WCE_RS04985 or WP_001296589.1)

17. ketol-acid reductoisomerase (2-Acetolactate), EC 1.1.1.86
   (S)-2-Aceto-2-hydroxybutanoate + H+ + NADPH <=> (R)-2,3-Dihydroxy-3-methylpentanoate + NADP+  (cytosol)
   Genes: 1169326.3.4189.peg

18. Dihydroxy-acid dehydratase (2,3-dihydroxy-3-methylpentanoate), EC 4.2.1.9
   (R)-2,3-Dihydroxy-3-methylpentanoate => 3-methyl-2-oxopentanoate + H2O  (cytosol)
   Genes: 1169326.3.4186.peg

19. pyruvatethiamin diphosphate acetaldehydetransferase, EC 2.2.1.6
   H+ + Pyruvate + Thiamine diphosphate => CO2 + Hydroxy ethyl Thiamin diphosphate  (cytosol)
   Genes: ((WCE_RS00640 or WCE_RS05015 or WCE_RS05430) and (WCE_RS05435 or WP_001252744.1 or WCE_RS00635 or WCE_RS05010)) or WCE_RS00450 or (WP_000168473.1 or WP_000751633.1)

20. 2-Acetolactate pyruvate-lyase (carboxylating), EC 2.2.1.6
   (S)-2-Acetolactate + Thiamine diphosphate <=> Hydroxy ethyl Thiamin diphosphate + Pyruvate  (cytosol)
   Genes: 1169326.3.4098_7.peg or 1169326.3.4099_6.peg or 1169326.3.4183_6.peg or 1169326.3.4184_7.peg or 1169326.3.5126_6.peg or 1169326.3.5127_7.peg

21. acetolactate synthase, EC 2.2.1.6
   H+ + 2 Pyruvate => (S)-2-Acetolactate + CO2  (cytosol)
   Genes: WP_000168473.1 or WP_000751633.1

22. (S)-2-Acetolactate isomerase, EC 5.4.99.3, 1.1.1.86
   (S)-2-Acetolactate <=> 2-Oxo-3-hydroxyisovalerate  (cytosol)
   Genes: 1169326.3.4189.peg

23. ketol-acid reductoisomerase (2,3-dihydroxy-3-methylbutanoate), EC 1.1.1.86
   (R)-2,3-Dihydroxy-3-methylbutanoate + NADP+ <=> 2-Oxo-3-hydroxyisovalerate + H+ + NADPH  (cytosol)
   Genes: 1169326.3.4189.peg

24. ketol-acid reductoisomerase (2,3-dihydroxy-3-methylbutanoate), EC 1.1.1.86
   (R)-2,3-Dihydroxy-3-methylbutanoate + NADP+ <=> (S)-2-Acetolactate + H+ + NADPH  (cytosol)
   Genes: 1169326.3.4189.peg

25. Lipoamide synthase, EC 1.2.4.1
   S-Acetyldihydrolipoamide + Thiamine diphosphate => Hydroxy ethyl Thiamin diphosphate + lipoamide  (cytosol)
   Genes: WCE_RS00450

26. 3-isopropylmalate dehydrogenase (EC 1.1.1.85)
   3-Carboxy-2-hydroxy-4-methylpentanoate + NAD+ <=> 3-Carboxy-4-methyl-2-oxopentanoate + H+ + NADH  (cytosol)
   Genes: 1169326.3.5121.peg

27. 2-Oxo-4-methyl-3-carboxypentanoate decarboxylation, EC 1.1.1.85
   3-Carboxy-4-methyl-2-oxopentanoate + H+ => 4-methyl-2-oxopentanoate + CO2  (cytosol)

28. 3-isopropylmalate dehydratase, EC 4.2.1.33
   3-Carboxy-2-hydroxy-4-methylpentanoate <=> 2-Isopropylmaleate + H2O  (cytosol)
   Genes: 1169326.3.5119_16.peg or 1169326.3.5120_15.peg

29. 2-isopropylmalate hydratase, EC 4.2.1.33
   2-Isopropylmaleate + H2O <=> 3-Carboxy-3-hydroxy-4-methylpentanoate  (cytosol)
   Genes: 1169326.3.5119_16.peg or 1169326.3.5120_15.peg

30. 2-Methylacetyl-CoA thiolase, EC 2.3.1.16
   2-methylacetoacetyl-CoA(4-) + CoA => Acetyl-CoA + Propanoyl-CoA  (cytosol)
   Genes: WCE_RS04545 or WP_000438747.1 or WP_000531977.1 or WCE_RS12905

31. (2R,3S)-2-methylmalyl-CoA hydro-lyase (2-methylfumaryl-CoA-forming)
   L-erythro-3-Methylmalyl-CoA <=> H2O + H+ + Mesaconyl-CoA  (cytosol)
   Genes: WP_001059070.1 or WCE_RS12910 or WCE_RS04540

32. methylmalonate-semialdehyde dehydrogenase (propanol), EC 1.2.1.27
   CoA + NAD+ + Propanal => H+ + NADH + Propanoyl-CoA  (cytosol)
   Genes: WCE_RS02815

Subsystem: Valine, leucine, and isoleucine metabolism